Exchange and demand reactions in Chlamydia pneumoniae J138
Subsystem of 138677.3 (emmamglass/PATHGENN), a genome-scale metabolic model of Chlamydia pneumoniae J138. It holds 44 reactions.

Boundary reactions, extracellular, both ways: Na+; L-Cysteine; Thyminose; L-Proline; L-Methionine; L-Lysine; L-Serine; L-Alanine; L-Histidine; L-Tryptophan; Fe2+; L-Leucine; Folate; L-Tyrosine; Phosphate; L-Arginine; L-Isoleucine; BIOT; Co2+; Cl-; L-Valine; L-Glutamate; K+; Riboflavin; Mn2+; Ca2+; Pyridoxol; Mg; L-Threonine; PAN; HYXN; Nicotinamide; L-Asparagine; L-Aspartate; L-Glutamine; Glycine; L-Phenylalanine; D-Glucose.

Boundary reactions, cytosol, both ways: Sulfate; Oxaloacetate; Nitrate; Formate; Acetate.

Boundary reactions, cytosol, leaves the system: Biomass.